A KEGG organism pathway
Organism: Rickettsia rickettsii Hino (Prokaryotes > Bacteria > Alphaproteobacteria > Rickettsia)
Genes are placed on KEGG's reference pathway by orthology. The organism may not use every step.

Reaction sequence 1
Step 1: UDP => dUDP. dUDP + Thioredoxin disulfide + H2O <=> Thioredoxin + UDP (R02018, EC 1.17.4.1). Catalysed by ribonucleoside-diphosphate reductase alpha chain: RPJ_03645; ribonucleoside-diphosphate reductase beta chain: nrdF (RPJ_03655).
Step 2: dUDP <=> dUTP. ATP + dUDP <=> ADP + dUTP (R02331, EC 2.7.4.6). Catalysed by nucleoside-diphosphate kinase: ndk (RPJ_00500).
Step 3: dUTP => dUMP. dUTP + H2O <=> dUMP + Diphosphate (R02100, EC 3.6.1.23). Catalysed by dUTP diphosphatase: dut (RPJ_03060).
Step 4: dUMP => dTMP. 5,10-Methylenetetrahydrofolate + dUMP + NADPH + H+ <=> Tetrahydrofolate + dTMP + NADP+ (R06613, EC 2.1.1.148). Catalysed by thymidylate synthase (FAD): thyX (RPJ_02270).
Step 5: dTMP => dTDP. ATP + dTMP <=> ADP + dTDP (R02094, EC 2.7.4.9). Catalysed by dTMP kinase: tmk (RPJ_05810).
Step 6: dTDP <=> dTTP. ATP + dTDP <=> ADP + dTTP (R02093, EC 2.7.4.6). Catalysed by nucleoside-diphosphate kinase: ndk.

Reaction sequence 2
Step 1: UMP <=> UDP. ATP + UMP <=> ADP + UDP (R00158, EC 2.7.4.22). Catalysed by uridylate kinase: pyrH (RPJ_01105).
Step 2: UDP <=> UTP. ATP + UDP <=> ADP + UTP (R00156, EC 2.7.4.6). Catalysed by nucleoside-diphosphate kinase: ndk.
Step 3: UTP => CTP. ATP + UTP + Ammonia <=> ADP + Orthophosphate + CTP (R00571, EC 6.3.4.2). Catalysed by CTP synthase: pyrG (RPJ_02935). Alternatively: ATP + UTP + L-Glutamine + H2O <=> ADP + Orthophosphate + CTP + L-Glutamate (R00573, EC 6.3.4.2). Catalysed by CTP synthase: pyrG.
Step 4: CTP <=> CDP. ATP + CDP <=> ADP + CTP (R00570, EC 2.7.4.6). Catalysed by nucleoside-diphosphate kinase: ndk.

Reaction sequence 3
Step 1: ADP => dADP. dADP + Thioredoxin disulfide + H2O <=> Thioredoxin + ADP (R02017, EC 1.17.4.1). Catalysed by ribonucleoside-diphosphate reductase alpha chain: RPJ_03645; ribonucleoside-diphosphate reductase beta chain: nrdF.
Step 2: dADP => dATP. ATP + dADP <=> ADP + dATP (R01137, EC 2.7.4.6). Catalysed by nucleoside-diphosphate kinase: ndk.
Step 3: New starting compound: GDP => dGDP. dGDP + Thioredoxin disulfide + H2O <=> GDP + Thioredoxin (R02019, EC 1.17.4.1). Catalysed by ribonucleoside-diphosphate reductase alpha chain: RPJ_03645; ribonucleoside-diphosphate reductase beta chain: nrdF.
Step 4: dGDP => dGTP. ATP + dGDP <=> ADP + dGTP (R01857, EC 2.7.4.6). Catalysed by nucleoside-diphosphate kinase: ndk.
Step 5: New starting compound: CDP => dCDP. dCDP + Thioredoxin disulfide + H2O <=> Thioredoxin + CDP (R02024, EC 1.17.4.1). Catalysed by ribonucleoside-diphosphate reductase alpha chain: RPJ_03645; ribonucleoside-diphosphate reductase beta chain: nrdF.
Step 6: dCDP <=> dCTP. ATP + dCDP <=> ADP + dCTP (R02326, EC 2.7.4.6). Catalysed by nucleoside-diphosphate kinase: ndk.
Step 7: New starting compound: UDP => dUDP. Reaction R02018 (RPJ_03645, nrdF), as in step 1 of reaction sequence 1.
Step 8: dUDP <=> dUTP. Reaction R02331 (ndk), as in step 2 of reaction sequence 1.

Further reactions
- dUMP => dUDP. ATP + dUMP <=> ADP + dUDP (R02098, EC 2.7.4.9). Catalysed by dTMP kinase: tmk.
- dTTP => dTMP. dTTP + H2O <=> dTMP + Diphosphate (R11323, EC 3.6.1.-). Catalysed by nucleoside triphosphate pyrophosphatase: RPJ_06945.
- UTP => UMP. UTP + H2O <=> UMP + Diphosphate (R00662, EC 3.6.1.-). Catalysed by nucleoside triphosphate pyrophosphatase: RPJ_06945.
- CTP => CMP. CTP + H2O <=> CMP + Diphosphate (R00515, EC 3.6.1.-). Catalysed by nucleoside triphosphate pyrophosphatase: RPJ_06945.
- CMP <=> CDP. ATP + CMP <=> ADP + CDP (R00512, EC 2.7.4.25). Catalysed by CMP/dCMP kinase: cmk (RPJ_04160).
- dCMP <=> dCDP. ATP + dCMP <=> ADP + dCDP (R01665, EC 2.7.4.25). Catalysed by CMP/dCMP kinase: cmk.
- 2'-Deoxy-5-hydroxymethylcytidine-5'-diphosphate => 2'-Deoxy-5-hydroxymethylcytidine-5'-triphosphate. 2'-Deoxy-5-hydroxymethylcytidine-5'-diphosphate + ATP <=> 2'-Deoxy-5-hydroxymethylcytidine-5'-triphosphate + ADP (R00139, EC 2.7.4.6). Catalysed by nucleoside-diphosphate kinase: ndk.
- dCTP => dUTP. dCTP + H2O <=> dUTP + Ammonia (R02325, EC 3.5.4.13). Catalysed by dCTP deaminase: dcd (RPJ_00590).

Compounds on the reference map, across all species
UDP; DNA; RNA; CMP; CTP; L-Glutamine; UTP; Urea; beta-Alanine; UMP; Uracil; CDP; 5-Phospho-alpha-D-ribose 1-diphosphate; Carbamoyl phosphate; Thymine; Thymidine; 3-Oxopropanoate; dCMP; Orotate; Uridine; (S)-Dihydroorotate; dTDP; dTMP; dUMP; Cytosine; Malonate; 5,6-Dihydrouracil; N-Carbamoyl-L-aspartate; dCTP; dTTP; dUTP; Cytidine; Deoxyuridine; 2-Deoxy-D-ribose 1-phosphate; dCDP; Barbiturate; Deoxycytidine; 3',5'-Cyclic CMP; 3-Hydroxypropanoate; Orotidine 5'-phosphate; Pseudouridine 5'-phosphate; (R)-3-Amino-2-methylpropanoate; dUDP; 3'-UMP; Carbamate; Pseudouridine; Methylmalonate; 2',3'-Cyclic CMP; 2',3'-Cyclic UMP; 5-Methylcytosine; 3-Ureidopropionate; 5-Hydroxymethyldeoxycytidylate; 5-Methylbarbiturate; 3'-CMP; P1,P4-Bis(5'-uridyl) tetraphosphate; 2'-Deoxy-5-hydroxymethylcytidine-5'-diphosphate; 2'-Deoxy-5-hydroxymethylcytidine-5'-triphosphate; 3-Oxo-3-ureidopropanoate; (Z)-3-Ureidoacrylate peracid; (Z)-3-Peroxyaminoacrylate; Aminoacrylate; Ureidoacrylate; 3-Oxo-3-ureidoisobutyrate; (R)-5,6-Dihydrothymine; (R)-3-Ureidoisobutyrate; 3',5'-Cyclic UMP

Name of this pathway: Pyrimidine metabolism - Rickettsia rickettsii Hino
KEGG pathway rrn00240
Class: Metabolism > Nucleotide metabolism

Modules complete in this genome
- Pyrimidine ribonucleotide biosynthesis, UMP => UDP/UTP,CDP/CTP (M00052)
- Deoxyribonucleotide biosynthesis, ADP/GDP/CDP/UDP => dATP/dGTP/dCTP/dUTP (M00053)
- Pyrimidine deoxyribonucleotide biosynthesis, UDP => dTTP (M00938)

Related pathways
- Arginine biosynthesis; Alanine, aspartate and glutamate metabolism; Valine, leucine and isoleucine degradation
